Galactose metabolism in Firmicutes bacterium CAG:238 (metagenomic species pangenome msp_0392)
Subsystem of Gut microbiome atlas model msp_0392, a genome-scale metabolic model of Firmicutes bacterium CAG:238 (metagenomic species pangenome msp_0392). It holds 18 reactions.
The model file names no subsystems; reactions are grouped by the subsystem or pathway that their identifiers have in BiGG, VMH, KEGG or MetaCyc, so a group may be only a fragment of its pathway.

reaction | equation | compartment | EC | gene rule | PMID
rxn00214: UDPglucose 4-epimerase | UDP-glucose ⇌ UDP-galactose | cytosol | 5.1.3.2 | - | -
rxn00819: Galactosylglycerol galactohydrolase | H2O + Galactosylglycerol → Glycerol + Galactose | cytosol | 3.2.1.22 | - | -
rxn00808: ATP:D-galactose 1-phosphotransferase | ATP + Galactose → ADP + D-Galactose 1-phosphate | cytosol | 2.7.1.6 | - | -
rxn00890: 1-alpha-D-Galactosyl-myo-inositol galactohydrolase | H2O + Galactinol → Galactose + L-Inositol | cytosol | 3.2.1.22 | - | -
rxn00977: Epimelibiose galactohydrolase | H2O + Epimelibiose → Galactose + D-Mannose | cytosol | 3.2.1.22 | - | -
rxn02093: Melibiitol galactohydrolase | H2O + Melibiitol → Galactose + Sorbitol | cytosol | 3.2.1.22 | - | -
rxn02173: D-Galactonate hydro-lyase | D-Galactonate → H2O + 2-Dehydro-3-deoxy-D-galactonate | cytosol | 4.2.1.6 | - | -
rxn02314: ATP:D-tagatose-6-phosphate 1-phosphotransferase | ATP + D-Tagatose 6-phosphate → ADP + D-Tagatose 1,6-biphosphate | cytosol | 2.7.1.11, 2.7.1.144, 2.7.1.145, 2.7.1.56 | - | -
rxn02317: ITP:D-Tagatose 6-phosphate 1-phosphotransferase | ITP + D-Tagatose 6-phosphate ⇌ IDP + D-Tagatose 1,6-biphosphate | cytosol | 2.7.1.11 | - | -
rxn02315: CTP:D-Tagatose 6-phosphate 1-phosphotransferase | CTP + D-Tagatose 6-phosphate → CDP + D-Tagatose 1,6-biphosphate | cytosol | 2.7.1.11 | - | -
rxn02316: UTP:D-Tagatose 6-phosphate 1-phosphotransferase | UTP + D-Tagatose 6-phosphate → UDP + D-Tagatose 1,6-biphosphate | cytosol | 2.7.1.11 | - | -
rxn02596: a-galactosidase (stachyose) | H2O + Stachyose → Galactose + Melitose | cytosol | 3.2.1.22 | - | -
rxn00818: Raffinose galactohydrolase | H2O + Melitose → Sucrose + Galactose | cytosol | 3.2.1.22 | - | -
rxn00575: alpha-D-Glucoside glucohydrolase | H2O + Sucrose → D-Glucose + D-Fructose | cytosol | 3.2.1.20, 3.2.1.26, 3.2.1.48 | - | -
rxn01737: Raffinose fructohydrolase | H2O + Melitose → D-Fructose + Melibiose | cytosol | 3.2.1.26 | - | -
rxn00817: alpha-D-Glucoside glucohydrolase | H2O + Melibiose → D-Glucose + Galactose | cytosol | 3.2.1.20, 3.2.1.22 | - | -
rxn02597: Stachyose fructohydrolase | H2O + Stachyose → D-Fructose + Manninotriose | cytosol | 3.2.1.26 | - | -
rxn03838 | H2O + Manninotriose → Galactose + Melibiose | cytosol | 3.2.1.22 | - | -